One subsystem of AGORA2 Helicobacter pylori Hp P 15b, a genome-scale metabolic model of Helicobacter pylori Hp P 15b, version 2.01: 7 reactions and 13 genes.
Reactions are grouped by the subsystem they have in other AGORA2 strains.

reaction | equation | compartment | EC | gene rule | PMID
Acetyl-CoA:carbon-dioxide ligase (ADP-forming) | Acetyl-CoA + Carboxybiotin-carboxyl-carrier protein → Holocarboxylase (biotin covalent bound to Lys residue of apoC) + Malonyl-CoA | cytoplasm | 6.4.1.2 | AYS16_RS07410 and AYS16_RS05475 | -
Acyl-CoA hydrolase | Acyl coenzyme A + Water ⇌ R total + Coenzyme A + 2 proton | cytoplasm | - | AYS16_RS07120 | -
(R)-Acetoin racemase | (R)-Acetoin ⇌ (S)-Acetoin | cytoplasm | - | AYS16_RS00725 or WP_000861450.1 | -
(S)-alpha-hydroxyglutarate dehydrogenase | Nicotinamide adenine dinucleotide + (S)-2-Hydroxyglutarate ⇌ 2-Oxoglutarate + proton + Nicotinamide adenine dinucleotide - reduced | cytoplasm | - | WP_000285095.1 or AYS16_RS01495 | -
alcohol dehydrogenase (glycerol) | D-Glyceraldehyde + proton + Nicotinamide adenine dinucleotide - reduced ⇌ Glycerol + Nicotinamide adenine dinucleotide | cytoplasm | 1.1.1.1 | AYS16_RS02145 | -
Pyruvate-flavodoxin oxidoreductase (EC 1.2.7.-) | Acetyl-CoA + Carbon dioxide + Reduced ferredoxin ⇌ Coenzyme A + Oxidized ferredoxin + proton + Pyruvate | cytoplasm | 1.2.7.1 | AYS16_RS02125 or AYS16_RS02110 or AYS16_RS02115 or AYS16_RS02120 | -
2-aceto-2-hydroxybutanoate synthase | 2-Oxobutanoate + proton + Pyruvate → (S)-2-Aceto-2-hydroxybutanoate + Carbon dioxide | cytoplasm | 2.2.1.6 | WP_000751295.1 | -

Subsystem: Pyruvate metabolism